One subsystem of SRR9206215.asm1 (Gibbons-Lab/2021_microbiome_course_data), a genome-scale metabolic model of an organism or community that the file does not name: 3 reactions and 5 genes.
The model file names no subsystems; reactions are grouped by the subsystem or pathway that their identifiers have in BiGG, VMH, KEGG or MetaCyc, so a group may be only a fragment of its pathway.

1. 2-dehydro-3-deoxy-phosphogluconate aldolase, EC 4.1.3.16, 4.1.3.42
   4 Hydroxy 2 oxoglutarate ⇌ Glyoxylate + Pyruvate  (cytosol)
   Genes: k141_35_28

2. Glyoxylate oxidase
   Glyoxylate + H2O + NAD+ → 2 H+ + NADH + Oxalate  (cytosol)
   Genes: k141_16_66

3. (3R)-3-Hydroxybutanoyl-CoA hydro-lyase, EC 4.2.1.55
   (R)-3-Hydroxybutyryl-CoA ⇌ Crotonoyl-CoA + H2O  (cytosol)
   Genes: k141_19_79 or k141_42_252 or k141_42_66

Genes: k141_35_28, k141_16_66, k141_19_79, k141_42_252, k141_42_66

Subsystem: Glyoxylate and dicarboxylate metabolism